Cardiolipin Biosynthesis CL(18:4(6Z,9Z,12Z,15Z)/16:0/22:5(4Z,7Z,10Z,13Z,16Z)/16:0) (SMP0219199)

Organism: Homo sapiens
Category: Metabolite Pathway / Metabolic

Summary
Cardiolipin (CL) is an important component of the inner mitochondrial membrane where it constitutes about 20% of the total lipid composition. It is essential for the optimal function of numerous enzymes that are involved in mitochondrial energy metabolism (Wikipedia). Cardiolipin biosynthesis occurs mainly in the mitochondria, but there also exists an alternative synthesis route for CDP-diacylglycerol that takes place in the endoplasmic reticulum. This second route may supplement this pathway. All membrane-localized enzymes are coloured dark green in the image. First, dihydroxyacetone phosphate (or glycerone phosphate) from glycolysis is used by the cytosolic enzyme glycerol-3-phosphate dehydrogenase [NAD(+)] to synthesize sn-glycerol 3-phosphate. Second, the mitochondrial outer membrane enzyme glycerol-3-phosphate acyltransferase esterifies an acyl-group to the sn-1 position of sn-glycerol 3-phosphate to form 1-acyl-sn-glycerol 3-phosphate (lysophosphatidic acid or LPA). Third, the enzyme 1-acyl-sn-glycerol-3-phosphate acyltransferase converts LPA into phosphatidic acid (PA or 1,2-diacyl-sn-glycerol 3-phosphate) by esterifying an acyl-group to the sn-2 position of the glycerol backbone. PA is then transferred to the inner mitochondrial membrane to continue cardiolipin synthesis. Fourth, magnesium-dependent phosphatidate cytidylyltransferase catalyzes the conversion of PA into CDP-diacylglycerol. Fifth, CDP-diacylglycerol--glycerol-3-phosphate 3-phosphatidyltransferase synthesizes phosphatidylglycerophosphate (PGP). Sixth, phosphatidylglycerophosphatase and protein-tyrosine phosphatase dephosphorylates PGP to form phosphatidylglycerol (PG). Last, cardiolipin synthase catalyzes the synthesis of cardiolipin by transferring a phosphatidyl group from a second CDP-diacylglycerol to PG. It requires a divalent metal cation cofactor.

Reactions among these elements
1. Dihydroxyacetone phosphate + NADH => Glycerol 3-phosphate + NAD; catalyst: Glycerol-3-phosphate dehydrogenase [NAD(+)], cytoplasmic (GPD1)
2. Stearidonoyl-CoA + Glycerol 3-phosphate => Coenzyme A + LysoPA(18:4(6Z,9Z,12Z,15Z)/0:0); catalyst: Glycerol-3-phosphate acyltransferase (GPAM)

Proteins
Glycerol-3-phosphate dehydrogenase [NAD(+)], cytoplasmic (GPD1, P21695); 1-Acyl-sn-glycerol-3-phosphate acyltransferase epsilon (AGPAT5, Q9NUQ2); Phosphatidate cytidylyltransferase 2 (CDS2, O95674); CDP-diacylglycerol--glycerol-3-phosphate 3-phosphatidyltransferase, mitochondrial (PGS1, Q32NB8); Phosphatidylglycerophosphatase and protein-tyrosine phosphatase 1 (PTPMT1, Q8WUK0); Cardiolipin synthase (CRLS1, Q9UJA2); Glycerol-3-phosphate acyltransferase

Genes in the diagram
GPAM

Metabolites
CDP-DG(22:5(4Z,7Z,10Z,13Z,16Z)/16:0); Coenzyme A; Cytidine monophosphate; Cytidine triphosphate; Dihydroxyacetone phosphate; Glycerol 3-phosphate; Hydrogen Ion; LysoPA(18:4(6Z,9Z,12Z,15Z)/0:0); NAD; NADH; PA(18:4(6Z,9Z,12Z,15Z)/16:0); PG(16:0/16:0); Phosphate; Pyrophosphate; Stearidonoyl-CoA; Water

References
PMID 16678169, PMID 21173190, PMID 22409430, PMID 18238778, PMID 16460752, PMID 24549054, PMID 7772607, PMID 14702039, PMID 17974005